Ubiquinone and other terpenoid-quinone biosynthesis in Moraxella catarrhalis BC8
Subsystem of AGORA2 Moraxella catarrhalis BC8, a genome-scale metabolic model of Moraxella catarrhalis BC8, version 2.01. It holds 14 reactions and 8 genes.
Reactions are grouped by the subsystem they have in other AGORA2 strains.

1. oxidoreductase (2OMMBOX), EC 1.14.13.-
   2-Octaprenyl-3-methyl-6-methoxy-1,4-benzoquinone + NADPH + O2 → H2O + NADP+ + 2-Octaprenyl-3-methyl-5-hydroxy-6-methoxy-1,4-benzoquinone  (cytoplasm)
   Genes: 857574.3.982_16.peg

2. 3-demethylubiquinone-9 3-o-methyltransferase (DMQMT2), EC 2.1.1.64
   S-Adenosyl-L-methionine + 2-Octaprenyl-3-methyl-5-hydroxy-6-methoxy-1,4-benzoquinone ⇌ S-Adenosyl-L-homocysteine + Ubiquinone-8  (cytoplasm)
   Genes: 857574.3.1699_11.peg or 857574.3.1699_11.peg or 857574.3.1866_11.peg or 857574.3.1866_11.peg

3. S-adenosylmethione:2-demthylmenaquinone methyltransferase (menaquinone 8) (AMMQT8r)
   2-Demethylmenaquinone 8 + S-Adenosyl-L-methionine ⇌ S-Adenosyl-L-homocysteine + H+ + Menaquinone 8  (cytoplasm)
   Genes: 857574.3.1463.peg

4. S-adenosylmethione:2-demthylmenaquinole methyltransferase (menaquinone 8) (AMMQLT8), EC 2.1.1.163
   2-Demethylmenaquinol 8 + S-Adenosyl-L-methionine → S-Adenosyl-L-homocysteine + H+ + Menaquinol 8  (cytoplasm)

5. Chorismate pyruvate lyase (CHRPL), EC 4.1.3.40
   chorismate → 4-hydroxybenzoate + Pyruvate  (cytoplasm)
   Genes: 857574.3.209_1.peg

6. Hydroxybenzoate octaprenyltransferase (HBZOPT), EC 2.5.1.39
   4-hydroxybenzoate + all-trans-Octaprenyl diphosphate → 3-Octaprenyl-4-hydroxybenzoate + Diphosphate  (cytoplasm)
   Genes: 857574.3.1667_4.peg

7. Octaprenyl-hydroxybenzoate decarboxylase (OPHBDC), EC 4.1.1.-
   3-Octaprenyl-4-hydroxybenzoate + H+ → 2-Octaprenylphenol + CO2  (cytoplasm)
   Genes: 857574.3.1273_7.peg

8. 2-Octaprenylphenol hydroxylase (anaerobic) (OPHHX3)
   2-Octaprenylphenol + 2 ATP + 3 H2O + NAD+ → 2-Octaprenyl-6-hydroxyphenol + 2 ADP + 3 H+ + NADH + 2 phosphate  (cytoplasm)

9. 2-octaprenyl-6-hydroxyphenol methylase (OHPHM), EC 2.1.1.222, 2.1.1.64
   2-Octaprenyl-6-hydroxyphenol + S-Adenosyl-L-methionine → 2-Octaprenyl-6-methoxyphenol + S-Adenosyl-L-homocysteine + H+  (cytoplasm)
   Genes: 857574.3.1699_11.peg or 857574.3.1699_11.peg or 857574.3.1866_11.peg or 857574.3.1866_11.peg

10. 2-octaprenyl-6-methoxyphenol hydroxylase (2OMPHH), EC 1.14.13.-
   2-Octaprenyl-6-methoxyphenol + O2 → 2-Octaprenyl-6-methoxy-1,4-benzoquinone + H2O  (cytoplasm)
   Genes: 857574.3.60.peg

11. 2-octaprenyl-6-methoxyphenol hydroxylase (anaerobic) (OMPHHX3), EC 1.14.13.-
   2-Octaprenyl-6-methoxyphenol + 2 ATP + 3 H2O + NAD+ → 2-Octaprenyl-6-methoxy-1,4-benzoquinol + 2 ADP + 3 H+ + NADH + 2 phosphate  (cytoplasm)

12. 2-Octaprenyl-6-methoxy-benzoquinol methylase (OMBZLM), EC 2.1.1.201
   2-Octaprenyl-6-methoxy-1,4-benzoquinol + S-Adenosyl-L-methionine → 2-Octaprenyl-3-methyl-6-methoxy- 1,4-benzoquinol + S-Adenosyl-L-homocysteine + H+  (cytoplasm)

13. 2-Octaprenyl-3-methyl-6-methoxy-1,4-benzoquinol hydroxylase (anaerobic) (OMMBLHX3), EC 1.14.13.-
   2-Octaprenyl-3-methyl-6-methoxy- 1,4-benzoquinol + 2 ATP + 3 H2O + NAD+ → 2-Octaprenyl-3-methyl-5-hydroxy-6-methoxy-1,4-benzoquinol + 2 ADP + 3 H+ + NADH + 2 phosphate  (cytoplasm)

14. 3-Dimethylubiquinonol 3-methyltransferase (DMQMT), EC 2.1.1.64
   2-Octaprenyl-3-methyl-5-hydroxy-6-methoxy-1,4-benzoquinol + S-Adenosyl-L-methionine → S-Adenosyl-L-homocysteine + H+ + Ubiquinol-8  (cytoplasm)

Genes: 857574.3.982_16.peg, 857574.3.60.peg, 857574.3.1463.peg, 857574.3.209_1.peg, 857574.3.1699_11.peg, 857574.3.1866_11.peg, 857574.3.1667_4.peg, 857574.3.1273_7.peg